Escherichia_7 (cgj-tang/MAMBO_MCMC_run): Vitamin B6 metabolism
Organism: Escherichia coli B088
12 reactions and 13 genes.
The model file names no subsystems; reactions are grouped by the subsystem or pathway that their identifiers have in BiGG, VMH, KEGG or MetaCyc, so a group may be only a fragment of its pathway.

1. D-erythrose 4-phosphate:NAD+ oxidoreductase, EC 1.2.1.72
   H2O + NAD + D-Erythrose4-phosphate -> NADH + 2 H+ + 4-Phosphoerythronate  (cytosol_0)
   Genes: ((fig|550672.3.peg.2632) or (fig|550672.3.peg.912)) or (fig|550672.3.peg.3144)

2. 4-phospho-D-erythronate:NAD+ 2-oxidoreductase, EC 1.1.1.290
   NAD + 4-Phosphoerythronate <-> NADH + H+ + 2-Oxo-3-hydroxy-4-phosphobutanoate  (cytosol_0)
   Genes: fig|550672.3.peg.2035

3. O-Phospho-4-hydroxy-L-threonine:2-oxoglutarate aminotransferase, EC 2.6.1.52
   2-Oxoglutarate + 4-(Phosphonooxy)-threonine <-> L-Glutamate + 2-Oxo-3-hydroxy-4-phosphobutanoate  (cytosol_0)
   Genes: fig|550672.3.peg.1184

4. NAD-dependent threonine 4-phosphate dehydrogenase, EC 1.1.1.262
   NAD + 4-(Phosphonooxy)-threonine <-> NADH + H+ + 2-Amino-3-oxo-4-phosphonooxybutyrate  (cytosol_0)
   Genes: (fig|550672.3.peg.4326) or (fig|550672.3.peg.4326)

5. rxn05116
   H+ + 2-Amino-3-oxo-4-phosphonooxybutyrate -> CO2 + 3-Amino-2-oxopropyl phosphate  (cytosol_0)
   Genes: fig|550672.3.peg.4326

6. pyridoxine 5'-phosphate synthase, EC 2.6.99.2
   1-deoxy-D-xylulose5-phosphate + 3-Amino-2-oxopropyl phosphate -> 2 H2O + Phosphate + H+ + Pyridoxine phosphate  (cytosol_0)
   Genes: fig|550672.3.peg.2297

7. ATP pyridoxine 5 phosphotransferase, EC 2.7.1.-, 2.7.1.35
   ATP + Pyridoxol <-> ADP + H+ + Pyridoxine phosphate  (cytosol_0)
   Genes: ((fig|550672.3.peg.2145) or (fig|550672.3.peg.2477)) or (fig|550672.3.peg.4274)

8. Pyridoxine 5-phosphate:oxygen oxidoreductase (deaminating), EC 1.4.3.5
   O2 + Pyridoxine phosphate -> Pyridoxal phosphate + H2O2  (cytosol_0)
   Genes: fig|550672.3.peg.2479

9. ATP:pyridoxal 5'-phosphotransferase, EC 2.7.1.35
   ATP + Pyridoxal <-> ADP + Pyridoxal phosphate + H+  (cytosol_0)
   Genes: ((fig|550672.3.peg.2145) or (fig|550672.3.peg.2477)) or (fig|550672.3.peg.4274)

10. O-Phospho-4-hydroxy-L-threonine phospho-lyase (adding water), EC 4.2.3.1
   H2O + 4-(Phosphonooxy)-threonine -> Phosphate + 4-Hydroxy-L-threonine  (cytosol_0)
   Genes: (fig|550672.3.peg.4275) or (fig|550672.3.peg.851)

11. ATP:pyridoxal 5'-phosphotransferase, EC 2.7.1.35
   ATP + PM <-> ADP + H+ + Pyridoxamine phosphate  (cytosol_0)
   Genes: ((fig|550672.3.peg.2145) or (fig|550672.3.peg.2477)) or (fig|550672.3.peg.4274)

12. Pyridoxamine-5'-phosphate:oxygen oxidoreductase (deaminating), EC 1.4.3.5
   H2O + O2 + Pyridoxamine phosphate -> NH3 + Pyridoxal phosphate + H2O2  (cytosol_0)
   Genes: fig|550672.3.peg.2479